Reactions with no subsystem in Asticcacaulis excentricus CB 48 (part 2 of 2)
Subsystem of KBase model GCF_000175215.2, a genome-scale metabolic model of Asticcacaulis excentricus CB 48. It holds 200 reactions and 203 genes.

100. 12-methyl-3-hydroxy-tetra-decanoyl-ACP hydro-lyase (rxn05377_c0), EC 4.2.1.0
   12-methyl-3-hydroxy-tetra-decanoyl-ACP => H2O + 12-methyl-trans-tetra-dec-2-enoyl-ACP  (cytosol)

101. 12-methyl-trans-tetra-dec-2-enoyl-ACP:NAD+ oxidoreductase (A-specific) (rxn05437_c0), EC 1.3.1.0
   NADH + H+ + 12-methyl-trans-tetra-dec-2-enoyl-ACP => NAD + 12-methyl-tetra-decanoyl-ACP  (cytosol)
   Genes: ASTEX_RS03875

102. 12-methyl-tetra-decanoyl-ACP:malonyl-[acyl-carrier-protein] C-acyltransferase (decarboxylating) (rxn05379_c0), EC 2.3.1.0
   Malonyl-acyl-carrierprotein- + 12-methyl-tetra-decanoyl-ACP => CO2 + ACP + 14-methyl-3-oxo-hexa-decanoyl-ACP  (cytosol)
   Genes: ASTEX_RS10665 and ASTEX_RS14560 and ASTEX_RS13825 and ASTEX_RS10630

103. 14-methyl-3-oxo-hexa-decanoyl-ACP:NADP+ oxidoreductase (rxn05380_c0), EC 1.1.1.0
   NADPH + H+ + 14-methyl-3-oxo-hexa-decanoyl-ACP <=> NADP + 14-methyl-3-hydroxy-hexa-decanoyl-ACP  (cytosol)
   Genes: ASTEX_RS13815 and ASTEX_RS10635 and ASTEX_RS12365 and ASTEX_RS04970 and ASTEX_RS09585 and ASTEX_RS08540 and ASTEX_RS18195

104. 14-methyl-3-hydroxy-hexa-decanoyl-ACP hydro-lyase (rxn05381_c0), EC 4.2.1.0
   14-methyl-3-hydroxy-hexa-decanoyl-ACP => H2O + 14-methyl-trans-hexa-dec-2-enoyl-ACP  (cytosol)

105. 14-methyl-trans-hexa-dec-2-enoyl-ACP:NAD+ oxidoreductase (A-specific) (rxn05438_c0), EC 1.3.1.0
   NADH + H+ + 14-methyl-trans-hexa-dec-2-enoyl-ACP => NAD + 14-methyl-hexa-decanoyl-ACP  (cytosol)
   Genes: ASTEX_RS03875

106. anteisoheptadecanoyl-lipoteichoic acid synthesis (n=24), linked, N-acetylglucosamine substituted (rxn10311_c0), EC 2.7.8.-
   24 UDP-N-acetylglucosamine + Anteisoheptadecanoyllipoteichoic acid (n=24), linked, unsubstituted <=> 24 UDP + Anteisoheptadecanoyllipoteichoic acid (n=24), linked, N-acetyl-D-glucosamine  (cytosol)
   Genes: ASTEX_RS04270

107. citrate hydroxymutase (rxn00973_c0), EC 4.2.1.3
   Citrate <=> Isocitrate  (cytosol)
   Genes: ASTEX_RS02200 and ASTEX_RS02185
   KEGG R01324

108. DNA replication (rxn13783_c0)
   => DNA replication  (cytosol)
   Genes: ASTEX_RS15390 and ASTEX_RS01515 and ASTEX_RS15855 and ASTEX_RS13740 and ASTEX_RS00020 and ASTEX_RS18595 and ASTEX_RS08700 and ASTEX_RS03070 and ASTEX_RS00005 and ASTEX_RS11795 and ASTEX_RS14280 and ASTEX_RS14110 and ASTEX_RS06730 and ASTEX_RS00660 and ASTEX_RS14690 and ASTEX_RS05540 and ASTEX_RS08290 and ASTEX_RS06735 and ASTEX_RS04365 and ASTEX_RS00010 and ASTEX_RS01255 and ASTEX_RS15395 and ASTEX_RS11610 and ASTEX_RS14975

109. aminopeptidase (rxn12637_c0), EC 3.4.13.18
   H2O + gly-asp-L <=> Glycine + L-Aspartate  (cytosol)
   Genes: ASTEX_RS15180 or ASTEX_RS15030 or ASTEX_RS09720 or (ASTEX_RS16385 and ASTEX_RS04545) or ASTEX_RS02140 or (ASTEX_RS16385 and ASTEX_RS04545)

110. Gly-Phe aminopeptidase (rxn12846_c0), EC 3.4.11.2
   H2O + Gly-Phe <=> Glycine + L-Phenylalanine  (cytosol)
   Genes: ASTEX_RS15180 or ASTEX_RS15030 or ASTEX_RS09720 or (ASTEX_RS16385 and ASTEX_RS04545) or ASTEX_RS02140 or (ASTEX_RS16385 and ASTEX_RS04545)

111. aminopeptidase (rxn12641_c0), EC 3.4.13.18
   H2O + L-alanylglycine <=> Glycine + L-Alanine  (cytosol)
   Genes: ASTEX_RS15180 or ASTEX_RS15030 or ASTEX_RS09720 or (ASTEX_RS16385 and ASTEX_RS04545) or ASTEX_RS02140 or (ASTEX_RS16385 and ASTEX_RS04545)

112. Gly-Try aminopeptidase (rxn12847_c0), EC 3.4.11.2
   H2O + Gly-Tyr <=> Glycine + L-Tyrosine  (cytosol)
   Genes: ASTEX_RS15180 or ASTEX_RS15030 or ASTEX_RS09720 or (ASTEX_RS16385 and ASTEX_RS04545) or ASTEX_RS02140 or (ASTEX_RS16385 and ASTEX_RS04545)

113. aminopeptidase (rxn12646_c0), EC 3.4.13.18
   H2O + Gly-Gln <=> Glycine + L-Glutamine  (cytosol)
   Genes: ASTEX_RS15180 or ASTEX_RS15030 or ASTEX_RS09720 or (ASTEX_RS16385 and ASTEX_RS04545) or ASTEX_RS02140 or (ASTEX_RS16385 and ASTEX_RS04545)

114. Gly-Cys aminopeptidase (rxn12844_c0), EC 3.4.11.2
   H2O + Gly-Cys <=> Glycine + L-Cysteine  (cytosol)
   Genes: ASTEX_RS15180 or ASTEX_RS15030 or ASTEX_RS09720 or (ASTEX_RS16385 and ASTEX_RS04545) or ASTEX_RS02140 or (ASTEX_RS16385 and ASTEX_RS04545)

115. methionyl aminopeptidase (rxn12634_c0)
   H2O + gly-glu-L <=> L-Glutamate + Glycine  (cytosol)
   Genes: ASTEX_RS15180 or ASTEX_RS15030 or ASTEX_RS09720 or (ASTEX_RS16385 and ASTEX_RS04545) or ASTEX_RS02140 or (ASTEX_RS16385 and ASTEX_RS04545)

116. 10-Formyltetrahydrofolate:L-glutamate ligase (ADP-forming) (rxn01210_c0), EC 6.3.2.12, 6.3.2.17
   ATP + L-Glutamate + 10-Formyltetrahydrofolate => ADP + Phosphate + H+ + 10-Formyl-THF-L-glutamate  (cytosol)
   Genes: ASTEX_RS11630
   KEGG R01654

117. methionyl aminopeptidase (rxn12640_c0)
   H2O + ala-L-glu-L <=> L-Glutamate + L-Alanine  (cytosol)
   Genes: ASTEX_RS15180 or ASTEX_RS15030 or ASTEX_RS09720 or (ASTEX_RS16385 and ASTEX_RS04545) or ASTEX_RS02140 or (ASTEX_RS16385 and ASTEX_RS04545)

118. 4-Hydroxy-L-glutamate:2-oxoglutarate aminotransferase (rxn02339_c0), EC 2.6.1.23
   2-Oxoglutarate + 4-Hydroxy-L-glutamate <=> L-Glutamate + 4-Hydroxy-2-oxoglutarate  (cytosol)
   Genes: ASTEX_RS16365 and ASTEX_RS06470 and ASTEX_RS04275 and ASTEX_RS00990
   KEGG R03266

119. gamma-glutamyltranspeptidase family protein (rxn02792_c0), EC 2.3.2.2
   L-Glutamate + H+ + L-3-Cyanoalanine => H2O + CO2 + gamma-Glutamyl-3-aminopropiononitrile  (cytosol)
   Genes: ASTEX_RS08045 and ASTEX_RS12490 and ASTEX_RS08085

120. methionyl aminopeptidase (rxn12644_c0)
   H2O + ala-L-Thr-L <=> L-Alanine + L-Threonine  (cytosol)
   Genes: ASTEX_RS15180 or ASTEX_RS15030 or ASTEX_RS09720 or (ASTEX_RS16385 and ASTEX_RS04545) or ASTEX_RS02140 or (ASTEX_RS16385 and ASTEX_RS04545)

121. aminopeptidase (rxn12639_c0), EC 3.4.13.18
   H2O + Ala-Gln <=> L-Alanine + L-Glutamine  (cytosol)
   Genes: ASTEX_RS15180 or ASTEX_RS15030 or ASTEX_RS09720 or (ASTEX_RS16385 and ASTEX_RS04545) or ASTEX_RS02140 or (ASTEX_RS16385 and ASTEX_RS04545)

122. aminopeptidase (rxn12633_c0), EC 3.4.13.18
   H2O + ala-L-asp-L <=> L-Alanine + L-Aspartate  (cytosol)
   Genes: ASTEX_RS15180 or ASTEX_RS15030 or ASTEX_RS09720 or (ASTEX_RS16385 and ASTEX_RS04545) or ASTEX_RS02140 or (ASTEX_RS16385 and ASTEX_RS04545)

123. aminopeptidase (rxn12642_c0), EC 3.4.13.18
   H2O + Ala-His <=> L-Alanine + L-Histidine  (cytosol)
   Genes: ASTEX_RS15180 or ASTEX_RS15030 or ASTEX_RS09720 or (ASTEX_RS16385 and ASTEX_RS04545) or ASTEX_RS02140 or (ASTEX_RS16385 and ASTEX_RS04545)

124. methionyl aminopeptidase (rxn12636_c0)
   H2O + H+ + met-L-ala-L <=> L-Alanine + L-Methionine  (cytosol)
   Genes: ASTEX_RS15180 or ASTEX_RS15030 or ASTEX_RS09720 or (ASTEX_RS16385 and ASTEX_RS04545) or ASTEX_RS02140 or (ASTEX_RS16385 and ASTEX_RS04545)

125. aminopeptidase (rxn12635_c0), EC 3.4.13.18
   H2O + Gly-Met <=> Glycine + L-Methionine  (cytosol)
   Genes: ASTEX_RS15180 or ASTEX_RS15030 or ASTEX_RS09720 or (ASTEX_RS16385 and ASTEX_RS04545) or ASTEX_RS02140 or (ASTEX_RS16385 and ASTEX_RS04545)

126. Gly-Leu aminopeptidase (rxn12845_c0), EC 3.4.11.2
   H2O + Gly-Leu <=> Glycine + L-Leucine  (cytosol)
   Genes: ASTEX_RS15180 or ASTEX_RS15030 or ASTEX_RS09720 or (ASTEX_RS16385 and ASTEX_RS04545) or ASTEX_RS02140 or (ASTEX_RS16385 and ASTEX_RS04545)

127. methionyl aminopeptidase (rxn12645_c0)
   H2O + gly-asn-L <=> Glycine + L-Asparagine  (cytosol)
   Genes: ASTEX_RS15180 or ASTEX_RS15030 or ASTEX_RS09720 or (ASTEX_RS16385 and ASTEX_RS04545) or ASTEX_RS02140 or (ASTEX_RS16385 and ASTEX_RS04545)

128. L-phenylalanine,tetrahydrobiopterin:oxygen oxidoreductase(4-hydroxylating) (rxn04989_c0), EC 1.14.16.1
   O2 + L-Phenylalanine + Tetrahydrobiopterin => L-Tyrosine + 4a-Hydroxytetrahydrobiopterin  (cytosol)
   Genes: ASTEX_RS03405
   KEGG R07211

129. 4a-hydroxytetrahydrobiopterin hydro-lyase (rxn03236_c0), EC 4.2.1.96
   4a-Hydroxytetrahydrobiopterin <=> H2O + Dihydrobiopterin  (cytosol)
   Genes: ASTEX_RS03400
   KEGG R04734

130. NAD kinase (dTTP) (rxn10060_c0), EC 2.7.1.23
   NAD + TTP <=> NADP + H+ + dTDP  (cytosol)
   Genes: ASTEX_RS07845

131. palmitoyl-lipoteichoic acid synthesis (n=24), linked, N-acetylglucosamine substituted (rxn10307_c0), EC 2.7.8.-
   24 UDP-N-acetylglucosamine + Palmitoyllipoteichoic acid (n=24), linked, unsubstituted <=> 24 UDP + Palmitoyllipoteichoic acid (n=24), linked, N-acetyl-D-glucosamine  (cytosol)
   Genes: ASTEX_RS04270

132. methionyl aminopeptidase (rxn12638_c0)
   H2O + gly-pro-L => Glycine + L-Proline  (cytosol)
   Genes: ASTEX_RS15180 or ASTEX_RS15030 or ASTEX_RS09720 or (ASTEX_RS16385 and ASTEX_RS04545) or ASTEX_RS02140 or (ASTEX_RS16385 and ASTEX_RS04545)

133. FACOAL150(anteiso) (rxn05248_c0), EC 6.2.1.3
   ATP + CoA + fa4 => PPi + AMP + fa4coa  (cytosol)
   Genes: ASTEX_RS04930 and ASTEX_RS10640 and ASTEX_RS14475 and ASTEX_RS10820

134. anteisopentadecanoyl-lipoteichoic acid synthesis (n=24), linked, N-acetylglucosamine substituted (rxn10314_c0), EC 2.7.8.-
   24 UDP-N-acetylglucosamine + Anteisopentadecanoyllipoteichoic acid (n=24), linked, unsubstituted <=> 24 UDP + Anteisopentadecanoyllipoteichoic acid (n=24), linked, N-acetyl-D-glucosamine  (cytosol)
   Genes: ASTEX_RS04270

135. NCAIR synthetase and NCAIR mutase (rxn05229_c0)
   ATP + H2CO3 + AIR => ADP + Phosphate + H+ + 5'-Phosphoribosyl-4-carboxy-5-aminoimidazole  (cytosol)
   Genes: ASTEX_RS12580 and ASTEX_RS12585

136. 14-methyl-trans-pentadec-2-enoyl-ACP:NAD+ oxidoreductase (A-specific) (rxn05450_c0), EC 1.3.1.0
   NADH + H+ + 14-methyl-trans-pentadec-2-enoyl-ACP => NAD + 14-methyl-pentadecanoyl-ACP  (cytosol)
   Genes: ASTEX_RS03875

137. 4-amino-5-hydroxymethyl-2-methylpyrimidine synthetase (rxn09997_c0)
   H2O + AIR <=> 0.5 O2 + Phosphate + H+ + Glycolaldehyde + Toxopyrimidine  (cytosol)
   Genes: ASTEX_RS04980

138. Acetyl-CoA:carbon-dioxide ligase (ADP-forming) (rxn06673_c0), EC 6.4.1.2
   Acetyl-CoA + Carboxybiotin-carboxyl-carrier protein => Malonyl-CoA + Holo-[carboxylase]  (cytosol)
   Genes: ASTEX_RS11640 and ASTEX_RS17165
   KEGG R04386

139. 10-methyl-trans-undec-2-enoyl-ACP:NAD+ oxidoreductase (A-specific) (rxn05448_c0), EC 1.3.1.0
   NADH + H+ + 10-methyl-trans-undec-2-enoyl-ACP => NAD + 10-methyl-undecanoyl-ACP  (cytosol)
   Genes: ASTEX_RS03875

140. 10-methyl-undecanoyl-ACP:malonyl-[acyl-carrier-protein] C-acyltransferase (decarboxylating) (rxn05425_c0), EC 2.3.1.0
   Malonyl-acyl-carrierprotein- + 10-methyl-undecanoyl-ACP => CO2 + ACP + 12-methyl-3-oxo-tridecanoyl-ACP  (cytosol)
   Genes: ASTEX_RS10665 and ASTEX_RS14560 and ASTEX_RS13825 and ASTEX_RS10630

141. 12-methyl-3-oxo-tridecanoyl-ACP:NADP+ oxidoreductase (rxn05426_c0), EC 1.1.1.0
   NADPH + H+ + 12-methyl-3-oxo-tridecanoyl-ACP <=> NADP + 12-methyl-3-hydroxy-tridecanoyl-ACP  (cytosol)
   Genes: ASTEX_RS13815 and ASTEX_RS10635 and ASTEX_RS12365 and ASTEX_RS04970 and ASTEX_RS09585 and ASTEX_RS08540 and ASTEX_RS18195

142. 6-methyl-trans-hept-2-enoyl-ACP:NAD+ oxidoreductase (A-specific) (rxn05446_c0), EC 1.3.1.0
   NADH + H+ + 6-methyl-trans-hept-2-enoyl-ACP => NAD + 6-methyl-heptanoyl-ACP  (cytosol)
   Genes: ASTEX_RS03875

143. 6-methyl-heptanoyl-ACP:malonyl-[acyl-carrier-protein] C-acyltransferase (decarboxylating) (rxn05417_c0), EC 2.3.1.0
   Malonyl-acyl-carrierprotein- + 6-methyl-heptanoyl-ACP => CO2 + ACP + 8-methyl-3-oxo-nonanoyl-ACP  (cytosol)
   Genes: ASTEX_RS10665 and ASTEX_RS14560 and ASTEX_RS13825 and ASTEX_RS10630

144. 8-methyl-3-oxo-nonanoyl-ACP:NADP+ oxidoreductase (rxn05418_c0), EC 1.1.1.0
   NADPH + H+ + 8-methyl-3-oxo-nonanoyl-ACP <=> NADP + 8-methyl-3-hydroxy-nonanoyl-ACP  (cytosol)
   Genes: ASTEX_RS13815 and ASTEX_RS10635 and ASTEX_RS12365 and ASTEX_RS04970 and ASTEX_RS09585 and ASTEX_RS08540 and ASTEX_RS18195

145. guanylate kinase (GMP:dATP) (rxn09562_c0)
   H+ + dATP + GMP <=> GDP + dADP  (cytosol)
   Genes: ASTEX_RS13840

146. RNA transcription (rxn13784_c0)
   => RNA transcription  (cytosol)
   Genes: ASTEX_RS12665 and ASTEX_RS05635 and ASTEX_RS11615 and ASTEX_RS14845 and ASTEX_RS00935 and ASTEX_RS05650 and ASTEX_RS14715 and ASTEX_RS00855 and ASTEX_RS04785 and ASTEX_RS14850 and ASTEX_RS09080

147. alpha-N-arabinofuranosidase (rxn09988_c0), EC 3.2.1.55
   2 H2O + Arabinan => 3 L-Arabinose  (cytosol)
   Genes: ASTEX_RS16455 or (ASTEX_RS17940 and ASTEX_RS16460 and ASTEX_RS12445)

148. Ferrocytochrome-c:oxygen oxidoreductase (rxn00058_c0), EC 1.7.2.1, 1.9.3.1
   O2 + 4 H+ + 4 Cytochrome c2+ <=> 2 H2O + 4 Cytochrome c3+  (cytosol)
   Genes: ASTEX_RS12945 or ASTEX_RS17095 or ASTEX_RS12950 or ASTEX_RS17100 or ASTEX_RS17105 or ASTEX_RS12965
   KEGG R00081

149. aldehyde dehydrogenase (aminoacetaldehyde, NAD) (rxn05735_c0)
   H2O + NAD + Aminoacetaldehyde => NADH + Glycine + 2 H+  (cytosol)
   Genes: ASTEX_RS08670

150. aminopeptidase (rxn12643_c0), EC 3.4.13.18
   H2O + Ala-Leu => L-Alanine + L-Leucine  (cytosol)
   Genes: ASTEX_RS15180 or ASTEX_RS15030 or ASTEX_RS09720 or (ASTEX_RS16385 and ASTEX_RS04545) or ASTEX_RS02140 or (ASTEX_RS16385 and ASTEX_RS04545)

151. FACOAL170(anteiso) (rxn05251_c0), EC 6.2.1.3
   ATP + CoA + fa12 => PPi + AMP + fa12coa  (cytosol)
   Genes: ASTEX_RS10820 and ASTEX_RS10640 and ASTEX_RS14475 and ASTEX_RS04930

152. 2-octaprenyl-6-methoxyphenol hydroxylase (rxn12224_c0)
   O2 + 2-Octaprenyl-6-methoxyphenol => H2O + 2-Octaprenyl-6-methoxy-1,4-benzoquinone  (cytosol)
   Genes: ASTEX_RS11415

153. Protein biosynthesis (rxn13782_c0)
   => Protein biosynthesis  (cytosol)
   Genes: ASTEX_RS15740 and ASTEX_RS00110 and ASTEX_RS11760 and ASTEX_RS13620 and ASTEX_RS09040 and ASTEX_RS01975 and ASTEX_RS08885 and ASTEX_RS00970 and ASTEX_RS04710 and ASTEX_RS13520 and ASTEX_RS14070 and ASTEX_RS15485 and ASTEX_RS04665 and ASTEX_RS04730 and ASTEX_RS04695 and ASTEX_RS04725 and ASTEX_RS00650 and ASTEX_RS01970 and ASTEX_RS04790 and ASTEX_RS12360 and ASTEX_RS15280 and ASTEX_RS04700 and ASTEX_RS04660 and ASTEX_RS04775 and ASTEX_RS15800 and ASTEX_RS16085 and ASTEX_RS00905 and ASTEX_RS09045 and ASTEX_RS13625 and ASTEX_RS19305 and ASTEX_RS14970 and ASTEX_RS04675 and ASTEX_RS14115 and ASTEX_RS04720 and ASTEX_RS00930 and ASTEX_RS04735 and ASTEX_RS14075 and ASTEX_RS04745 and ASTEX_RS13785 and ASTEX_RS04410 and ASTEX_RS04740 and ASTEX_RS14530 and ASTEX_RS04670 and ASTEX_RS17225 and ASTEX_RS08735 and ASTEX_RS15795 and ASTEX_RS04685 and ASTEX_RS04760 and ASTEX_RS03455 and ASTEX_RS12595 and ASTEX_RS06710 and ASTEX_RS04680 and ASTEX_RS13780 and ASTEX_RS04715 and ASTEX_RS08890 and ASTEX_RS13775 and ASTEX_RS17335 and ASTEX_RS08760 and ASTEX_RS08550 and ASTEX_RS13605 and ASTEX_RS04635 and ASTEX_RS02860 and ASTEX_RS04780 and ASTEX_RS05390 and ASTEX_RS04630 and ASTEX_RS13655 and ASTEX_RS15480 and ASTEX_RS04705 and ASTEX_RS15560 and ASTEX_RS04690 and ASTEX_RS04755 and ASTEX_RS09075 and ASTEX_RS07685 and ASTEX_RS04750

154. Adenosine 3',5'-bisphosphate 3'-phosphohydrolase (rxn00137_c0), EC 3.1.3.7
   H2O + Adenosine 3-5-bisphosphate => Phosphate + AMP  (cytosol)
   Genes: ASTEX_RS11295
   KEGG R00188

155. ATP:D-fructose 6-phosphotransferase (rxn00547_c0), EC 2.7.1.1, 2.7.1.4
   ATP + D-Fructose <=> ADP + H+ + D-fructose-6-phosphate  (cytosol)
   Genes: ASTEX_RS06815 and ASTEX_RS03815
   KEGG R00760

156. D-mannose-6-phosphate aldose-ketose-isomerase (rxn00559_c0), EC 5.3.1.8
   D-mannose-6-phosphate <=> D-fructose-6-phosphate  (cytosol)
   Genes: ASTEX_RS11300
   KEGG R00772

157. D-glucose-6-phosphate aldose-ketose-isomerase (rxn00558_c0), EC 5.3.1.9
   D-glucose-6-phosphate <=> D-fructose-6-phosphate  (cytosol)
   Genes: ASTEX_RS10375
   KEGG R00771

158. 2-Acetolactate methylmutase (rxn02187_c0), EC 5.4.99.3
   ALCTT <=> 2-Oxo-3-hydroxyisovalerate  (cytosol)
   Genes: ASTEX_RS03540 and ASTEX_RS08600
   KEGG R03052

159. 3-Oxooctodecanoyl-ACP:malonyl-[acyl-carrier-protein] C-acyltransferase (decarboxylating) (rxn05460_c0), EC 2.3.1.0
   hexadecanoyl-acp + Malonyl-acyl-carrierprotein- => CO2 + ACP + 3-Oxooctodecanoyl-ACP  (cytosol)
   Genes: ASTEX_RS10665 and ASTEX_RS14560 and ASTEX_RS13825 and ASTEX_RS10630

160. 3-Hydroxyoctodecanoyl-ACP:NADP+ oxidoreductase (rxn05461_c0), EC 1.1.1.0
   NADPH + H+ + 3-Oxooctodecanoyl-ACP <=> NADP + 3-Hydroxyoctodecanoyl-ACP  (cytosol)
   Genes: ASTEX_RS13815 and ASTEX_RS10635 and ASTEX_RS12365 and ASTEX_RS04970 and ASTEX_RS09585 and ASTEX_RS08540 and ASTEX_RS18195

161. isopentadecanoyl-lipoteichoic acid synthesis (n=24), linked, N-acetylglucosamine substituted (rxn10313_c0), EC 2.7.8.-
   24 UDP-N-acetylglucosamine + Isopentadecanoyllipoteichoic acid (n=24), linked, unsubstituted <=> 24 UDP + Isopentadecanoyllipoteichoic acid (n=24), linked, N-acetyl-D-glucosamine  (cytosol)
   Genes: ASTEX_RS04270

162. rxn04132 (rxn04132_c0)
   H2O + 5-Hydroxyisourate => CO2 + H+ + (R)-Allantoin  (cytosol)
   KEGG R06063

163. ATP:5-dehydro-2-deoxy-D-gluconate 6-phosphotransferase (rxn03932_c0)
   ATP + DKH <=> ADP + H+ + DKHP  (cytosol)
   Genes: ASTEX_RS17740 and ASTEX_RS17755

164. isoheptadecanoyl-lipoteichoic acid synthesis (n=24), linked, N-acetylglucosamine substituted (rxn10310_c0), EC 2.7.8.-
   24 UDP-N-acetylglucosamine + Isoheptadecanoyllipoteichoic acid (n=24), linked, unsubstituted <=> 24 UDP + Isoheptadecanoyllipoteichoic acid (n=24), linked, N-acetyl-D-glucosamine  (cytosol)
   Genes: ASTEX_RS04270

165. FACOAL140(ISO) (rxn05247_c0), EC 6.2.1.3
   ATP + CoA + fa1 => PPi + AMP + fa1coa  (cytosol)
   Genes: ASTEX_RS10820 and ASTEX_RS10640 and ASTEX_RS14475 and ASTEX_RS04930

166. beta-glucosidase (methyl-alpha-D-glucoside) (rxn09978_c0), EC 3.2.1.21
   H2O + alpha-Methyl-D-glucoside <=> D-Glucose + Methanol  (cytosol)
   Genes: ASTEX_RS06050 and ASTEX_RS16450 and ASTEX_RS06830 and ASTEX_RS16915 and ASTEX_RS16925 and ASTEX_RS13475 and ASTEX_RS15995 and ASTEX_RS08150 and ASTEX_RS07955 and ASTEX_RS12185

167. beta-glucosidase (rxn09979_c0), EC 3.2.1.21
   H2O + beta-Methylglucoside <=> D-Glucose + Methanol  (cytosol)
   Genes: ASTEX_RS06050 and ASTEX_RS16450 and ASTEX_RS16915 and ASTEX_RS16925 and ASTEX_RS15995 and ASTEX_RS13475 and ASTEX_RS08150 and ASTEX_RS06830 and ASTEX_RS07955 and ASTEX_RS12185

168. 4-methyl-trans-pent-2-enoyl-ACP:NAD+ oxidoreductase (A-specific) (rxn05445_c0), EC 1.3.1.0
   NADH + H+ + 4-methyl-trans-pent-2-enoyl-ACP => NAD + 4-methyl-pentanoyl-ACP  (cytosol)
   Genes: ASTEX_RS03875

169. 4-methyl-pentanoyl-ACP:malonyl-[acyl-carrier-protein] C-acyltransferase (decarboxylating) (rxn05413_c0), EC 2.3.1.0
   Malonyl-acyl-carrierprotein- + 4-methyl-pentanoyl-ACP => CO2 + ACP + 6-methyl-3-oxo-heptanoyl-ACP  (cytosol)
   Genes: ASTEX_RS10665 and ASTEX_RS14560 and ASTEX_RS13825 and ASTEX_RS10630

170. 6-methyl-3-oxo-heptanoyl-ACP:NADP+ oxidoreductase (rxn05414_c0), EC 1.1.1.0
   NADPH + H+ + 6-methyl-3-oxo-heptanoyl-ACP <=> NADP + 6-methyl-3-hydroxy-heptanoyl-ACP  (cytosol)
   Genes: ASTEX_RS13815 and ASTEX_RS10635 and ASTEX_RS12365 and ASTEX_RS04970 and ASTEX_RS09585 and ASTEX_RS08540 and ASTEX_RS18195

171. 12-methyl-trans-tridec-2-enoyl-ACP:NAD+ oxidoreductase (A-specific) (rxn05449_c0), EC 1.3.1.0
   NADH + H+ + 12-methyl-trans-tridec-2-enoyl-ACP => NAD + 12-methyl-tridecanoyl-ACP  (cytosol)
   Genes: ASTEX_RS03875

172. 12-methyl-tridecanoyl-ACP:malonyl-[acyl-carrier-protein] C-acyltransferase (decarboxylating) (rxn05429_c0), EC 2.3.1.0
   Malonyl-acyl-carrierprotein- + 12-methyl-tridecanoyl-ACP => CO2 + ACP + 14-methyl-3-oxo-pentadecanoyl-ACP  (cytosol)
   Genes: ASTEX_RS10665 and ASTEX_RS14560 and ASTEX_RS13825 and ASTEX_RS10630

173. 14-methyl-3-oxo-pentadecanoyl-ACP:NADP+ oxidoreductase (rxn05430_c0), EC 1.1.1.0
   NADPH + H+ + 14-methyl-3-oxo-pentadecanoyl-ACP <=> NADP + 14-methyl-3-hydroxy-pentadecanoyl-ACP  (cytosol)
   Genes: ASTEX_RS13815 and ASTEX_RS10635 and ASTEX_RS12365 and ASTEX_RS04970 and ASTEX_RS09585 and ASTEX_RS08540 and ASTEX_RS18195

174. peptide-methionine:thioredoxin-disulfide S-oxidoreductase (rxn07438_c0), EC 1.8.4.12
   H2O + trdox + Peptide-L-methionine <=> trdrd + Peptide-L-methionine (R)-S-oxide  (cytosol)
   Genes: ASTEX_RS10415
   KEGG R07607

175. Glycerone phosphate phosphohydrolase (alkaline optimum) (rxn00743_c0), EC 3.1.3.1, 3.1.3.2
   H2O + Glycerone-phosphate => Phosphate + Glycerone  (cytosol)
   Genes: ASTEX_RS01840 and ASTEX_RS17510
   KEGG R01010

176. glycerol-3-phosphate: acyl-coa acyltransferase (16:0) (rxn10202_c0), EC 2.3.1.15
   H+ + Glycerol-3-phosphate + Palmitoyl-CoA => CoA + 1-hexadecanoyl-sn-glycerol 3-phosphate  (cytosol)
   Genes: ASTEX_RS14565 and ASTEX_RS15845

177. palmitoyl-1-acylglycerol-3-phosphate O-acyltransferase (rxn10211_c0), EC 2.3.1.51
   Palmitoyl-CoA + 1-hexadecanoyl-sn-glycerol 3-phosphate => CoA + 1,2-dihexadecanoyl-sn-glycerol 3-phosphate  (cytosol)
   Genes: ASTEX_RS13725

178. FACOAL170(ISO) (rxn05252_c0), EC 6.2.1.3
   ATP + CoA + fa11 => PPi + AMP + fa11coa  (cytosol)
   Genes: ASTEX_RS04930 and ASTEX_RS10640 and ASTEX_RS14475 and ASTEX_RS10820

179. stearoyl-lipoteichoic acid synthesis (n=24), linked, N-acetylglucosamine substituted (rxn10309_c0), EC 2.7.8.-
   24 UDP-N-acetylglucosamine + Stearoyllipoteichoic acid (n=24), linked, unsubstituted <=> 24 UDP + Stearoyllipoteichoic acid (n=24), linked, N-acetyl-D-glucosamine  (cytosol)
   Genes: ASTEX_RS04270

180. FACOAL150(ISO) (rxn05249_c0), EC 6.2.1.3
   ATP + CoA + fa3 => PPi + AMP + fa3coa  (cytosol)
   Genes: ASTEX_RS10820 and ASTEX_RS10640 and ASTEX_RS14475 and ASTEX_RS04930

181. Dihydrolipoamide:NAD+ oxidoreductase (rxn01241_c0), EC 1.8.1.4
   NAD + Dihydrolipoamide <=> NADH + H+ + Lipoamide  (cytosol)
   Genes: ASTEX_RS01185 or ASTEX_RS14495
   KEGG R01698

182. isohexadecanoyl-lipoteichoic acid synthesis (n=24), linked, N-acetylglucosamine substituted (rxn10315_c0), EC 2.7.8.-
   24 UDP-N-acetylglucosamine + Isohexadecanoyllipoteichoic acid (n=24), linked, unsubstituted <=> 24 UDP + Isohexadecanoyllipoteichoic acid (n=24), linked, N-acetyl-D-glucosamine  (cytosol)
   Genes: ASTEX_RS04270

183. 8-methyl-trans-non-2-enoyl-ACP:NAD+ oxidoreductase (A-specific) (rxn05447_c0), EC 1.3.1.0
   NADH + H+ + 8-methyl-trans-non-2-enoyl-ACP => NAD + 8-methyl-nonanoyl-ACP  (cytosol)
   Genes: ASTEX_RS03875

184. 8-methyl-nonanoyl-ACP:malonyl-[acyl-carrier-protein] C-acyltransferase (decarboxylating) (rxn05421_c0), EC 2.3.1.0
   Malonyl-acyl-carrierprotein- + 8-methyl-nonanoyl-ACP => CO2 + ACP + 10-methyl-3-oxo-undecanoyl-ACP  (cytosol)
   Genes: ASTEX_RS10665 and ASTEX_RS14560 and ASTEX_RS13825 and ASTEX_RS10630

185. 10-methyl-3-oxo-undecanoyl-ACP:NADP+ oxidoreductase (rxn05422_c0), EC 1.1.1.0
   NADPH + H+ + 10-methyl-3-oxo-undecanoyl-ACP <=> NADP + 10-methyl-3-hydroxy-undecanoyl-ACP  (cytosol)
   Genes: ASTEX_RS13815 and ASTEX_RS10635 and ASTEX_RS12365 and ASTEX_RS04970 and ASTEX_RS09585 and ASTEX_RS08540 and ASTEX_RS18195

186. rxn04133 (rxn04133_c0)
   H2O + 5-Hydroxyisourate => CO2 + H+ + Allantoin  (cytosol)
   KEGG R06064

187. myristoyl-lipoteichoic acid synthesis (n=24), linked, N-acetylglucosamine substituted (rxn10308_c0), EC 2.7.8.-
   24 UDP-N-acetylglucosamine + Myristoyllipoteichoic acid (n=24), linked, unsubstituted <=> 24 UDP + Myristoyllipoteichoic acid (n=24), linked, N-acetyl-D-glucosamine  (cytosol)
   Genes: ASTEX_RS04270

188. protein-dithiol:NADP+ oxidoreductase (rxn06526_c0), EC 1.8.1.8
   NADP + Protein dithiol <=> NADPH + H+ + Protein disulfide  (cytosol)
   Genes: ASTEX_RS16115 and ASTEX_RS03565
   KEGG R03914

189. Cystathionine L-homocysteine-lyase (deaminating) (rxn00950_c0), EC 4.4.1.8
   H2O + Cystathionine => NH3 + Pyruvate + Homocysteine  (cytosol)
   Genes: ASTEX_RS08230
   KEGG R01285

190. 2-Acetolactate pyruvate-lyase (carboxylating) (rxn02185_c0), EC 2.2.1.6
   TPP + ALCTT <=> Pyruvate + 2-Hydroxyethyl-ThPP  (cytosol)
   Genes: ASTEX_RS03530 and ASTEX_RS03535
   KEGG R03050

191. (S)-2-Aceto-2-hydroxybutanoate pyruvate-lyase (carboxylating) (rxn03194_c0), EC 2.2.1.6
   2-Oxobutyrate + 2-Hydroxyethyl-ThPP <=> TPP + 2-Aceto-2-hydroxybutanoate  (cytosol)
   Genes: ASTEX_RS03530 and ASTEX_RS03535
   KEGG R04673

192. trans-Octodec-2-enoyl-ACP:NAD+ oxidoreductase (A-specific) (rxn05464_c0), EC 1.3.1.0
   NADH + H+ + trans-Octodec-2-enoyl-ACP => NAD + Octodecanoyl-ACP  (cytosol)
   Genes: ASTEX_RS03875

193. isotetradecanoyl-lipoteichoic acid synthesis (n=24), linked, N-acetylglucosamine substituted (rxn10312_c0), EC 2.7.8.-
   24 UDP-N-acetylglucosamine + Isotetradecanoyllipoteichoic acid (n=24), linked, unsubstituted <=> 24 UDP + Isotetradecanoyllipoteichoic acid (n=24), linked, N-acetyl-D-glucosamine  (cytosol)
   Genes: ASTEX_RS04270

194. 4-hydroxy-benzyl-alcohol dehydrogenase (rxn12239_c0)
   NAD + 4-Hydroxy-benzylalcohol => NADH + H+ + p-Hydroxybenzaldehyde  (cytosol)

195. stearoyl-cardiolipin synthase (rxn10336_c0)
   2 Phosphatidylglycerol dioctadecanoyl => Glycerol + Stearoylcardiolipin (B. subtilis)  (cytosol)

196. menaquinone biosynthesis protein-related (rxn04675_c0), EC 2.5.1.64, 4.1.1.71, 4.1.3.-
   2-Oxoglutarate + H+ + Isochorismate => CO2 + Pyruvate + SHCHC  (cytosol)

197. rxn12008 (rxn12008_c0), EC 2.5.1.-
   Isopentenyldiphosphate + all-trans-Heptaprenyl diphosphate => PPi + H+ + Farnesylfarnesylgeraniol  (cytosol)
   KEGG R05611

198. Methyltransferase (rxn11944_c0), EC 2.1.1.-
   S-Adenosyl-L-methionine + Tetrahydropteroyltri-L-glutamate => S-Adenosyl-homocysteine + H+ + 5-Methyltetrahydropteroyltri-L-glutamate  (cytosol)
   Genes: ASTEX_RS03150

199. Spermidine synthase (rxn13085_c0)
   S-Adenosyl-L-methionine + Putrescine => CO2 + 5-Methylthioadenosine + Spermidine  (cytosol)

200. S-Adenosyl-L-methionine hydrolase (rxn00125_c0), EC 3.3.1.2
   H+ + 5-Methylthioadenosine + L-Homoserine => H2O + S-Adenosyl-L-methionine  (cytosol)
   KEGG R00175